Carbohydrate Metabolism in an organism or community that the file does not name
Subsystem of P3_C1 (Mvgnu/glyclact), a genome-scale metabolic model of an organism or community that the file does not name. It holds 10 reactions and 9 genes.
The model file names no subsystems; reactions are grouped by the subsystem or pathway that their identifiers have in BiGG, VMH, KEGG or MetaCyc, so a group may be only a fragment of its pathway.

1. 6-phospho-beta-galactosidase
   H2O + Lactose-6-phosphate ⇌ D-Galactose 6-phosphate + Beta-D-Glucose  (cytosol)
   Genes: JPAIHIEJ_01289

2. Alpha-D-Glucose 1-epimerase
   D-Glucose ⇌ Beta-D-Glucose  (cytosol)

3. Acetolactate decarboxylase, EC 4.1.1.5
   (S)-2-Acetolactate + H+ → R Acetoin + CO2  (cytosol)
   Genes: JPAIHIEJ_00569 or JPAIHIEJ_00708
   Rhea 21580, 21581; KEGG R02948; MetaNetX MNXR95270

4. Acetate CoA ligase AMP-forming
   Acetate + ATP → Acetyl adenylate + Diphosphate  (cytosol)
   Genes: JPAIHIEJ_01720

5. Acetyl adenylate CoA ligase AMP-forming
   Acetyl adenylate + CoA ⇌ Acetyl-CoA + AMP  (cytosol)
   Genes: JPAIHIEJ_01720

6. N-acetyl-D-mannosamine kinase
   N-Acetyl-D-mannosamine + ATP → N-Acetyl-D-mannosamine 6-phosphate + ADP + H+  (cytosol)
   Genes: JPAIHIEJ_01749

7. Catechol oxygen 2 3-oxidoreductasedecyclizing
   Catechol + O2 → 2-Hydroxymuconate semialdehyde  (cytosol)
   Genes: JPAIHIEJ_01464

8. Gluconokinase
   ATP + D-Gluconate → 6-Phospho-D-gluconate + ADP + H+  (cytosol)

9. Aldose 1-epimerase, EC 5.1.3.3
   Alpha D-glucose ⇌ D-Glucose  (cytosol)
   Genes: JPAIHIEJ_01645
   MetaNetX MNXR137960

10. Phosphoglycolate phosphatase
   2-Phosphoglycolate + H2O → Glycolate + Phosphate  (cytosol)
   Genes: JPAIHIEJ_00675 or JPAIHIEJ_01488